One subsystem of Path2Models BMID000000142590, a genome-scale metabolic model of Corynebacterium pseudotuberculosis 31: 1 reaction and 2 genes.
The model assigns no subsystems; reactions are grouped by the KEGG pathway of their KEGG reaction, so a group may be only a fragment of its pathway. Arrows are two-way because the pipeline did not curate directions.

- H(+) + malonyl-CoA(5-) + ADP + phosphate ⇌ acetyl-CoA(4-) + ATP + bicarbonate in the intracellular. Acetyl-CoA:carbon-dioxide ligase (ADP-forming) (EC 6.4.1.2), encoded by Cp31_0614 or Cp31_0490. KEGG R00742.

Subsystem: Tetracycline biosynthesis